Pathway: alpha-Linolenic acid metabolism - Bacillus sp. BS34A
KEGG pathway bacl00592
Organism: Bacillus sp. BS34A (Prokaryotes > Bacteria > Bacilli > Bacillus)
Derived from the reference map by orthology, which does not show that the pathway is active here.
Class: Metabolism > Lipid metabolism

Reactions
3-Oxo-OPC8-CoA => OPC6-CoA. OPC6-CoA + Acetyl-CoA <=> CoA + 3-Oxo-OPC8-CoA (R07891, EC 2.3.1.16). Catalysed by acetyl-CoA acyltransferase: yusK (BS34A_35810).
3-Oxo-OPC6-CoA => OPC4-CoA. OPC4-CoA + Acetyl-CoA <=> CoA + 3-Oxo-OPC6-CoA (R07895, EC 2.3.1.16). Catalysed by acetyl-CoA acyltransferase: yusK.
3-Oxo-OPC4-CoA => (+)-7-Isojasmonic acid CoA. (+)-7-Isojasmonic acid CoA + Acetyl-CoA <=> CoA + 3-Oxo-OPC4-CoA (R07899, EC 2.3.1.16). Catalysed by acetyl-CoA acyltransferase: yusK.
